One subsystem of Th17_Cell_SpecificModel (HelikarLab/COMO), a genome-scale metabolic model of Homo sapiens: 3 reactions and 9 genes.

1. Acyl Coenzyme A Dehydrogenase (Butanoyl Coenzyme A), Mitochondrial, EC 1.3.99.2
   Butanoyl Coenzyme A + FAD → Crotonoyl Coenzyme A + FADH2  (mitochondrion)
   Genes: ACAD10 or ACADSB or ACADS or ACADM or ACAD11 or ACAD8 or ACAD9
   Note: Assume NAD/NADH as acceptors Lumped long-chain acyl-CoA dehydrogenase (EC 1.3.99.13) This reaction is therefore equilivalent to trans-2-enoyl-CoA reductase (NAD) (EC 1.3.1.44)

2. 3-Hydroxybutyryl Coenzyme A Dehydratase, Mitochondrial, EC 4.2.1.55
   Crotonoyl Coenzyme A + H2O ⇌ (R)-3-Hydroxybutanoyl Coenzyme A  (mitochondrion)
   Genes: ECHDC2
   Note: NCD. rat gene that is homologous to the human gene encodes for this activity

3. (R)-3-Hydroxybutanoate:NAD+ Oxidoreductase, EC 1.1.1.30
   (R)-3-Hydroxybutyrate + NAD+ ⇌ Acetoacetate + H+ + NADH  (mitochondrion)
   Genes: BDH1

Subsystem: Butanoate metabolism